Cardiolipin Biosynthesis CL(22:5(7Z,10Z,13Z,16Z,19Z)/18:4(6Z,9Z,12Z,15Z)/18:4(6Z,9Z,12Z,15Z)/16:0) (SMP0327431)

Organism: Mus musculus
Category: Metabolite Pathway / Metabolic

Summary
Cardiolipin (CL) is an important component of the inner mitochondrial membrane where it constitutes about 20% of the total lipid composition. It is essential for the optimal function of numerous enzymes that are involved in mitochondrial energy metabolism (Wikipedia). Cardiolipin biosynthesis occurs mainly in the mitochondria, but there also exists an alternative synthesis route for CDP-diacylglycerol that takes place in the endoplasmic reticulum. This second route may supplement this pathway. All membrane-localized enzymes are coloured dark green in the image. First, dihydroxyacetone phosphate (or glycerone phosphate) from glycolysis is used by the cytosolic enzyme glycerol-3-phosphate dehydrogenase [NAD(+)] to synthesize sn-glycerol 3-phosphate. Second, the mitochondrial outer membrane enzyme glycerol-3-phosphate acyltransferase esterifies an acyl-group to the sn-1 position of sn-glycerol 3-phosphate to form 1-acyl-sn-glycerol 3-phosphate (lysophosphatidic acid or LPA). Third, the enzyme 1-acyl-sn-glycerol-3-phosphate acyltransferase converts LPA into phosphatidic acid (PA or 1,2-diacyl-sn-glycerol 3-phosphate) by esterifying an acyl-group to the sn-2 position of the glycerol backbone. PA is then transferred to the inner mitochondrial membrane to continue cardiolipin synthesis. Fourth, magnesium-dependent phosphatidate cytidylyltransferase catalyzes the conversion of PA into CDP-diacylglycerol. Fifth, CDP-diacylglycerol--glycerol-3-phosphate 3-phosphatidyltransferase synthesizes phosphatidylglycerophosphate (PGP). Sixth, phosphatidylglycerophosphatase and protein-tyrosine phosphatase dephosphorylates PGP to form phosphatidylglycerol (PG). Last, cardiolipin synthase catalyzes the synthesis of cardiolipin by transferring a phosphatidyl group from a second CDP-diacylglycerol to PG. It requires a divalent metal cation cofactor.

References
PMID 3027100, PMID 3755721, PMID 3015943, PMID 1721057, PMID 16682971, PMID 16141072